Transport in Synechococcus sp. KORDI-52
Subsystem of KBase model GCF_000737595.1, a genome-scale metabolic model of Synechococcus sp. KORDI-52. It holds 35 reactions and 20 genes.
The model file names no subsystems; reactions are grouped by the subsystem or pathway that their identifiers have in BiGG, VMH, KEGG or MetaCyc, so a group may be only a fragment of its pathway.

reaction | equation | compartment | EC | gene rule | PMID
Lead (Pb+2) ABC transporter | H2O [cytosol] + ATP [cytosol] + Pb [cytosol] => ADP [cytosol] + Phosphate [cytosol] + H+ [cytosol] + Pb [extracellular space] | several | - | KR52_RS04005 | -
oligopeptide-transporting ATPase | H2O [cytosol] + ATP [cytosol] + L-alanylglycine [extracellular space] => ADP [cytosol] + Phosphate [cytosol] + H+ [cytosol] + L-alanylglycine [cytosol] | several | 3.6.3.23, 3.A.1.5.- | KR52_RS11760 | -
Dipeptide transport via ABC system (ala-thr) | H2O [cytosol] + ATP [cytosol] + ala-L-Thr-L [extracellular space] => ADP [cytosol] + Phosphate [cytosol] + H+ [cytosol] + ala-L-Thr-L [cytosol] | several | 3.A.1.5.- | KR52_RS11760 | -
Dipeptide transport via ABC system (ala-glu) | H2O [cytosol] + ATP [cytosol] + ala-L-glu-L [extracellular space] => ADP [cytosol] + Phosphate [cytosol] + H+ [cytosol] + ala-L-glu-L [cytosol] | several | 3.A.1.5.- | KR52_RS11760 | -
oligopeptide-transporting ATPase | H2O [cytosol] + ATP [cytosol] + Cys-Gly [extracellular space] => ADP [cytosol] + Phosphate [cytosol] + H+ [cytosol] + Cys-Gly [cytosol] | several | 3.6.3.23, 3.A.1.5.- | KR52_RS11760 | -
oligopeptide-transporting ATPase | H2O [cytosol] + ATP [cytosol] + Gly-Met [extracellular space] => ADP [cytosol] + Phosphate [cytosol] + H+ [cytosol] + Gly-Met [cytosol] | several | 3.6.3.23, 3.A.1.5.- | KR52_RS11760 | -
cytochrome oxidase bo3 (ubiquinol-8: 2.5 protons) | 0.5 O2 [cytosol] + 2.5 H+ [cytosol] + Ubiquinol-8 [cytosol] => H2O [cytosol] + 2.5 H+ [extracellular space] + Ubiquinone-8 [cytosol] | several | - | KR52_RS05400 | -
oligopeptide-transporting ATPase | H2O [cytosol] + ATP [cytosol] + ala-L-asp-L [extracellular space] => ADP [cytosol] + Phosphate [cytosol] + H+ [cytosol] + ala-L-asp-L [cytosol] | several | 3.6.3.23, 3.A.1.5.- | KR52_RS11760 | -
Gly-Phe ABC transporters | H2O [cytosol] + ATP [cytosol] + Gly-Phe [extracellular space] => ADP [cytosol] + Phosphate [cytosol] + H+ [cytosol] + Gly-Phe [cytosol] | several | 3.A.1.5.- | KR52_RS11760 | -
Gly-Cys ABC transporters | H2O [cytosol] + ATP [cytosol] + Gly-Cys [extracellular space] => ADP [cytosol] + Phosphate [cytosol] + H+ [cytosol] + Gly-Cys [cytosol] | several | 3.A.1.5.- | KR52_RS11760 | -
oligopeptide-transporting ATPase | H2O [cytosol] + ATP [cytosol] + Gly-Gln [extracellular space] => ADP [cytosol] + Phosphate [cytosol] + H+ [cytosol] + Gly-Gln [cytosol] | several | 3.6.3.23, 3.A.1.5.- | KR52_RS11760 | -
Mg2+-importing ATPase | H2O [cytosol] + ATP [cytosol] + Mg [extracellular space] => ADP [cytosol] + Phosphate [cytosol] + H+ [cytosol] + Mg [cytosol] | several | 3.6.3.2, 7.2.2.m | - | -
Gly-Try ABC transporters | H2O [cytosol] + ATP [cytosol] + Gly-Tyr [extracellular space] => ADP [cytosol] + Phosphate [cytosol] + H+ [cytosol] + Gly-Tyr [cytosol] | several | 3.A.1.5.- | KR52_RS11760 | -
Proton sodium antiport | H+ [cytosol] + Na+ [extracellular space] <=> H+ [extracellular space] + Na+ [cytosol] | several | - | (KR52_RS01685 and KR52_RS07515) or (KR52_RS01685 and KR52_RS07515) | -
chlorideion transport out via diffusion | Cl- [cytosol] <=> Cl- [extracellular space] | several | - | KR52_RS11935 and KR52_RS02525 | -
oligopeptide-transporting ATPase | H2O [cytosol] + ATP [cytosol] + Ala-Leu [extracellular space] => ADP [cytosol] + Phosphate [cytosol] + H+ [cytosol] + Ala-Leu [cytosol] | several | 3.6.3.23, 3.A.1.5.- | KR52_RS11760 | -
oligopeptide-transporting ATPase | H2O [cytosol] + ATP [cytosol] + gly-asp-L [extracellular space] => ADP [cytosol] + Phosphate [cytosol] + H+ [cytosol] + gly-asp-L [cytosol] | several | 3.6.3.23 | KR52_RS11760 | -
nitrate transport in via proton symport | H+ [extracellular space] + Nitrate [extracellular space] <=> H+ [cytosol] + Nitrate [cytosol] | several | - | KR52_RS02670 | -
Dipeptide transport via ABC system (gly-pro-L) | H2O [cytosol] + ATP [cytosol] + gly-pro-L [extracellular space] => ADP [cytosol] + Phosphate [cytosol] + H+ [cytosol] + gly-pro-L [cytosol] | several | 3.A.1.5.- | KR52_RS11760 | -
sulfate transport in via proton symport | Sulfate [extracellular space] + H+ [extracellular space] <=> Sulfate [cytosol] + H+ [cytosol] | several | 2.A.53.-.- | KR52_RS11025 and KR52_RS06985 and KR52_RS13120 | -
cytochrome-c oxidase (H+/e- = 2) | 0.5 O2 [cytosol] + 6 H+ [cytosol] + 2 Cytochrome c2+ [cytosol] <=> H2O [cytosol] + 4 H+ [extracellular space] + 2 Cytochrome c3+ [cytosol] | several | 1.9.3.1 | KR52_RS11045 and KR52_RS12725 and KR52_RS11055 and KR52_RS12720 and KR52_RS11050 and KR52_RS12730 | -
Gly-Leu ABC transporters | H2O [cytosol] + ATP [cytosol] + Gly-Leu [extracellular space] => ADP [cytosol] + Phosphate [cytosol] + H+ [cytosol] + Gly-Leu [cytosol] | several | 3.A.1.5.- | KR52_RS11760 | -
Biotin ABC transporter | H2O [cytosol] + ATP [cytosol] + BIOT [extracellular space] => ADP [cytosol] + Phosphate [cytosol] + H+ [cytosol] + BIOT [cytosol] | several | - | KR52_RS09710 | -
ABC-type manganese permease complex | H2O [cytosol] + ATP [cytosol] + Mn2+ [extracellular space] => ADP [cytosol] + Phosphate [cytosol] + Mn2+ [cytosol] + H+ [cytosol] | several | 3.6.3.35, 3.A.1.15.-, 7.2.2.c | KR52_RS08205 and KR52_RS08200 | -
O2 transport via diffusion | O2 [extracellular space] <=> O2 [cytosol] | several | - | - | -
Dipeptide transport via ABC system (gly-glu) | H2O [cytosol] + ATP [cytosol] + gly-glu-L [extracellular space] => ADP [cytosol] + Phosphate [cytosol] + H+ [cytosol] + gly-glu-L [cytosol] | several | - | KR52_RS11760 | -
oligopeptide-transporting ATPase | H2O [cytosol] + ATP [cytosol] + Ala-Gln [extracellular space] => ADP [cytosol] + Phosphate [cytosol] + H+ [cytosol] + Ala-Gln [cytosol] | several | 3.6.3.23, 3.A.1.5.- | KR52_RS11760 | -
Dipeptide transport via ABC system (met-ala) | H2O [cytosol] + ATP [cytosol] + met-L-ala-L [extracellular space] => ADP [cytosol] + Phosphate [cytosol] + H+ [cytosol] + met-L-ala-L [cytosol] | several | 3.A.1.5.- | KR52_RS11760 | -
Dipeptide transport via ABC system (gly-asn) | H2O [cytosol] + ATP [cytosol] + gly-asn-L [extracellular space] => ADP [cytosol] + Phosphate [cytosol] + H+ [cytosol] + gly-asn-L [cytosol] | several | 3.A.1.5.- | KR52_RS11760 | -
oligopeptide-transporting ATPase | H2O [cytosol] + ATP [cytosol] + Ala-His [extracellular space] => ADP [cytosol] + Phosphate [cytosol] + H+ [cytosol] + Ala-His [cytosol] | several | 3.6.3.23, 3.A.1.5.- | KR52_RS11760 | -
CO2 transporter via diffusion | CO2 [extracellular space] <=> CO2 [cytosol] | several | - | - | -
Ammonia transport via diffusion | NH3 [extracellular space] => NH3 [cytosol] | several | - | - | -
cobalt transport in/out via permease (no H+) | Co2+ [extracellular space] => Co2+ [cytosol] | several | - | - | -
Copper transport via ABC system | H2O [cytosol] + ATP [cytosol] + Cu2+ [extracellular space] => ADP [cytosol] + Phosphate [cytosol] + Cu2+ [cytosol] + H+ [cytosol] | several | - | KR52_RS04005 | -
Copper-transporting ATPase | H2O [cytosol] + ATP [cytosol] + Cu2+ [cytosol] => ADP [cytosol] + Phosphate [cytosol] + Cu2+ [extracellular space] + H+ [cytosol] | several | 3.6.3.-, 3.6.3.4, 3.A.3.-.- | KR52_RS04005 | -